Pathway: Phenylalanine metabolism - Agrobacterium tumefaciens Ach5
KEGG pathway atf00360
Organism: Agrobacterium tumefaciens Ach5 (Prokaryotes > Bacteria > Alphaproteobacteria > Agrobacterium)
The steps and any description are KEGG's general ones. This genome's genes are matched to them by orthology.
Class: Metabolism > Amino acid metabolism

Reactions:
trans-Cinnamate => cis-3-(3-Carboxyethenyl)-3,5-cyclohexadiene-1,2-diol. trans-Cinnamate + Oxygen + NADH + H+ <=> cis-3-(3-Carboxyethenyl)-3,5-cyclohexadiene-1,2-diol + NAD+ (R06783, EC 1.14.12.19). Catalysed by 3-phenylpropionate/trans-cinnamate dioxygenase ferredoxin reductase component: Ach5_09360.
5-Carboxy-2-pentenoyl-CoA => (3S)-3-Hydroxyadipyl-CoA. 5-Carboxy-2-pentenoyl-CoA + H2O <=> (3S)-3-Hydroxyadipyl-CoA (R06942, EC 4.2.1.17). Catalysed by enoyl-CoA hydratase: fadB (Ach5_02980).
(3S)-3-Hydroxyadipyl-CoA => 3-Oxoadipyl-CoA. (3S)-3-Hydroxyadipyl-CoA + NAD+ <=> 3-Oxoadipyl-CoA + NADH + H+ (R06941, EC 1.1.1.157). Catalysed by 3-hydroxybutyryl-CoA dehydrogenase: hbdA (Ach5_34440).
Phenylpropanoate => cis-3-(Carboxy-ethyl)-3,5-cyclo-hexadiene-1,2-diol. Phenylpropanoate + Oxygen + NADH + H+ <=> cis-3-(Carboxy-ethyl)-3,5-cyclo-hexadiene-1,2-diol + NAD+ (R06782, EC 1.14.12.19). Catalysed by 3-phenylpropionate/trans-cinnamate dioxygenase ferredoxin reductase component: Ach5_09360.
Phenylpyruvate <=> L-Phenylalanine. L-Phenylalanine + 2-Oxoglutarate <=> Phenylpyruvate + L-Glutamate (R00694, EC 2.6.1.1, 2.6.1.9). Catalysed by aspartate aminotransferase: aatA (Ach5_20750), aatA (Ach5_37210); histidinol-phosphate aminotransferase: Ach5_24330, hisC (Ach5_09340), hisC (Ach5_34610).
D-Phenylalanine => Phenylpyruvate. D-Phenylalanine + H2O + Quinone <=> Phenylpyruvate + Ammonia + Hydroquinone (R01374, EC 1.4.5.1). Catalysed by D-amino-acid dehydrogenase: Ach5_32160, dadA (Ach5_31450).
D-Phenylalanine <=> Phenylpyruvate. D-Phenylalanine + 2-Oxoglutarate <=> Phenylpyruvate + D-Glutamate (R01582, EC 2.6.1.21). Catalysed by D-alanine transaminase: dat (Ach5_23800).
L-Phenylalanine => N-Acetyl-L-phenylalanine. Acetyl-CoA + L-Phenylalanine <=> CoA + N-Acetyl-L-phenylalanine (R00693, EC 2.3.1.53). Catalysed by L-phenylalanine/L-methionine N-acetyltransferase: Ach5_19680.
L-Phenylalanine => 2-Phenylacetamide. L-Phenylalanine + Oxygen <=> 2-Phenylacetamide + CO2 (R00698, EC 1.11.1.21). Catalysed by catalase-peroxidase: katA (Ach5_43560).
Phenethylamine <=> Phenylacetaldehyde. Phenethylamine + Oxygen + H2O <=> Phenylacetaldehyde + Ammonia + Hydrogen peroxide (R02613, EC 1.4.3.21). Catalysed by primary-amine oxidase: tynA (Ach5_50140).
